Male whole body metabolic reconstruction, Harvey. (Digital-Metabolic-Twin-Centre/gpuGEM): Reactions with no subsystem (part 20 of 112)
Organism: Homo sapiens
29188 reactions and 1280 genes.

- Pancreas_ctp + Pancreas_dcmp <=> Pancreas_cdp + Pancreas_dcdp in the cytosol. Pancreas_CYTK5, encoded by CMPK1.
- Pancreas_dctp + Pancreas_ump <=> Pancreas_udp + Pancreas_dcdp in the cytosol. Pancreas_UMPK6, encoded by CMPK1.
- Pancreas_h + Pancreas_udp + Pancreas_pep => Pancreas_pyr + Pancreas_utp in the cytosol. Pancreas_r0165, encoded by PKLR.
- Pancreas_acnam <=> Pancreas_pyr + Pancreas_acmana in the cytosol. Pancreas_ACNMLr, no gene assigned.
- Pancreas_atp + Pancreas_acmana => Pancreas_h + Pancreas_adp + Pancreas_acmanap in the cytosol. Pancreas_AMANK, encoded by GNE or NAGK.
- Pancreas_h2o + Pancreas_acmanap + Pancreas_pep => Pancreas_pi + Pancreas_acnamp in the cytosol. Pancreas_ACNAM9PL, encoded by NANS.
- Pancreas_h2o + Pancreas_acnamp => Pancreas_pi + Pancreas_acnam in the cytosol. Pancreas_ACNAMPH, encoded by NANP or ACP5 or ACP6.
- Pancreas_acnam + Pancreas_ctp => Pancreas_ppi + Pancreas_cmpacna in the cytosol. Pancreas_CMPSAS, encoded by CMAS.
- Pancreas_galgluside_hs + Pancreas_cmpacna => Pancreas_h + Pancreas_cmp + Pancreas_gm3_hs in the cytosol. Pancreas_HMR_0824, encoded by ST3GAL5.
- Pancreas_udpacgal + Pancreas_gm3_hs => Pancreas_h + Pancreas_udp + Pancreas_gm2_hs in the cytosol. Pancreas_HMR_0827, encoded by B4GALNT1.
- Pancreas_cmpacna + Pancreas_gm2_hs => Pancreas_h + Pancreas_cmp + Pancreas_gd2_hs in the cytosol. Pancreas_HMR_0851, encoded by ST8SIA1.
- Pancreas_udpgal + Pancreas_gd2_hs => Pancreas_h + Pancreas_udp + Pancreas_gd1b_hs in the cytosol. Pancreas_HMR_0843, encoded by B3GALT4 or B3GALT4.
- Pancreas_cmpacna + Pancreas_gd1b_hs => Pancreas_h + Pancreas_cmp + Pancreas_gt1b_hs in the cytosol. Pancreas_HMR_0844, encoded by ST3GAL1 or ST3GAL4 or ST3GAL2.
- Pancreas_cmpacna + Pancreas_gt1b_hs => Pancreas_h + Pancreas_cmp + Pancreas_gq1balpha_hs in the cytosol. Pancreas_HMR_0848, encoded by ST6GALNAC6.
- Pancreas_o2 + Pancreas_h + Pancreas_nadh + Pancreas_lnlccoa => 2 Pancreas_h2o + Pancreas_nad + Pancreas_lnlncgcoa in the cytosol. Pancreas_DESAT18_9, encoded by FADS2 or FADS1.
- Pancreas_h2o + Pancreas_o2 + Pancreas_5hoxindact => Pancreas_h2o2 + Pancreas_h + Pancreas_5hoxindoa in the cytosol. Pancreas_5HOXINDACTO2OX, encoded by AOX1.
- Pancreas_h2o + Pancreas_nad + Pancreas_5hoxindact <=> 2 Pancreas_h + Pancreas_nadh + Pancreas_5hoxindoa in the cytosol. Pancreas_r0758, encoded by ALDH3A2 or ALDH2 or ALDH1B1 or ALDH9A1 or ALDH7A1.
- Pancreas_nad + Pancreas_gthrd + Pancreas_fald <=> Pancreas_h + Pancreas_nadh + Pancreas_Sfglutth in the cytosol. Pancreas_FALDH, encoded by ADH5.
- Pancreas_h2o + Pancreas_Sfglutth => Pancreas_h + Pancreas_for + Pancreas_gthrd in the cytosol. Pancreas_SFGTH, encoded by ESD.
- Pancreas_atp + Pancreas_for + Pancreas_thf => Pancreas_10fthf + Pancreas_adp + Pancreas_pi in the cytosol. Pancreas_FTHFL, encoded by MTHFD1L or MTHFD1.
- Pancreas_atp + Pancreas_dtdp <=> Pancreas_adp + Pancreas_dttp in the cytosol. Pancreas_NDPK4, encoded by NME4.
- Pancreas_atp + Pancreas_dump <=> Pancreas_adp + Pancreas_dudp in the cytosol. Pancreas_URIDK3, no gene assigned.
- Pancreas_datp + Pancreas_dtdp <=> Pancreas_dadp + Pancreas_dttp in the cytosol. Pancreas_RE0453C, no gene assigned.
- Pancreas_h + Pancreas_pep + Pancreas_dadp => Pancreas_pyr + Pancreas_datp in the cytosol. Pancreas_r0280, encoded by PKLR.
- Pancreas_datp + Pancreas_glc_D => Pancreas_h + Pancreas_dadp + Pancreas_g6p in the cytosol. Pancreas_r0355, encoded by GCK or HK1 or HK2 or HK3.
- Pancreas_g6p => Pancreas_mi1p_D in the cytosol. Pancreas_MI1PS, encoded by ISYNA1.
- Pancreas_h2o + Pancreas_mi1p_D => Pancreas_pi + Pancreas_inost in the cytosol. Pancreas_MI1PP, encoded by IMPA1 or IMPA2 or MTMR1 or MTMR2.
- Pancreas_h2o + Pancreas_pail_hs <=> Pancreas_h + Pancreas_pa_hs + Pancreas_inost in the cytosol. Pancreas_RE3273C, encoded by PLD2.
- 3 Pancreas_h + 2 Pancreas_nadph + Pancreas_malcoa + Pancreas_ddcacoa => Pancreas_h2o + 2 Pancreas_nadp + Pancreas_co2 + Pancreas_coa + Pancreas_tdcoa in the cytosol. Pancreas_FAS140COA, encoded by (FASN) or (FASN and ELOVL6) and (ELOVL5) and (ELOVL2).
- Pancreas_atp + Pancreas_coa + Pancreas_crvnc => Pancreas_amp + Pancreas_ppi + Pancreas_c226coa in the cytosol. Pancreas_FACOAL226, encoded by ACSL1.
- Pancreas_h + Pancreas_g1p + Pancreas_utp <=> Pancreas_ppi + Pancreas_udpg in the cytosol. Pancreas_GALU, encoded by UGP2 or UGP2.
- Pancreas_ppi + Pancreas_ttc_ggdp <=> Pancreas_frdp + Pancreas_dmpp in the cytosol. Pancreas_HMR_1532, encoded by GGPS1 or FDPS.
- Pancreas_ipdp <=> Pancreas_dmpp in the cytosol. Pancreas_IPDDI, encoded by IDI1 or IDI2.
- Pancreas_ipdp + Pancreas_dmpp => Pancreas_ppi + Pancreas_grdp in the cytosol. Pancreas_DMATT, encoded by FDPS.
- Pancreas_ipdp + Pancreas_grdp => Pancreas_ppi + Pancreas_frdp in the cytosol. Pancreas_GRTT, encoded by FDPS.
- 7 Pancreas_ipdp + Pancreas_frdp => 7 Pancreas_ppi + Pancreas_decdp in the cytosol. Pancreas_DPPS, no gene assigned.
- Pancreas_h + Pancreas_utp + Pancreas_gal1p <=> Pancreas_udpgal + Pancreas_ppi in the cytosol. Pancreas_GALT, encoded by B3GALT6.
- Pancreas_udpgal + Pancreas_crm_hs => Pancreas_h + Pancreas_udp + Pancreas_galside_hs in the cytosol. Pancreas_RE2677C, no gene assigned.
- Pancreas_udpgal + Pancreas_galside_hs => Pancreas_h + Pancreas_udp + Pancreas_digalside_hs in the cytosol. Pancreas_RE2666C, no gene assigned.
- 3 Pancreas_h + 2 Pancreas_nadph + Pancreas_tdcoa + Pancreas_malcoa => Pancreas_h2o + 2 Pancreas_nadp + Pancreas_co2 + Pancreas_coa + Pancreas_pmtcoa in the cytosol. Pancreas_FAS160COA, encoded by (FASN) or (FASN and ELOVL6) and (ELOVL5) and (ELOVL2).
- Pancreas_crn + Pancreas_lnlccoa <=> Pancreas_coa + Pancreas_lnlccrn in the cytosol. Pancreas_LNLCCPT1, encoded by CPT1B or CPT1B or CPT1B or CPT1C or CPT1A or CPT1B.
- Pancreas_gly + Pancreas_dcholcoa <=> Pancreas_coa + Pancreas_dgchol in the cytosol. Pancreas_r0797, encoded by BAAT.
- 8 Pancreas_h + Pancreas_atp + Pancreas_coa + Pancreas_strdnc => Pancreas_amp + Pancreas_ppi + Pancreas_stcoa in the cytosol. Pancreas_r1254, encoded by ACSL4 or ACSL3 or ACSBG2 or SLC27A2 or ACSL1 or ACSL6 or ACSL5.
- Pancreas_o2 + 2 Pancreas_h + Pancreas_stcoa + 2 Pancreas_HC00619 => 2 Pancreas_h2o + Pancreas_odecoa + 2 Pancreas_HC00617 in the cytosol. Pancreas_r0511, encoded by SCD or SCD5.
- Pancreas_nadh + 2 Pancreas_HC00617 => Pancreas_h + Pancreas_nad + 2 Pancreas_HC00619 in the cytosol. Pancreas_r0023, encoded by CYB5R3 or CYB5R1 or CYB5R2.
- Pancreas_amet + Pancreas_gudac <=> Pancreas_h + Pancreas_ahcys + Pancreas_creat in the cytosol. Pancreas_GACMTRc, encoded by GAMT or GAMT.
- Pancreas_amet + Pancreas_ethamp <=> Pancreas_h + Pancreas_ahcys + Pancreas_HC00718 in the cytosol. Pancreas_r0480, no gene assigned.
- Pancreas_amet + Pancreas_HC00718 <=> 2 Pancreas_h + Pancreas_ahcys + Pancreas_HC01842 in the cytosol. Pancreas_r0788, no gene assigned.
- Pancreas_amet + Pancreas_HC01842 <=> Pancreas_ahcys + Pancreas_cholp in the cytosol. Pancreas_r0789, no gene assigned.
- Pancreas_h2o + Pancreas_ahcys <=> Pancreas_adn + Pancreas_hcys_L in the cytosol. Pancreas_AHC, no gene assigned.
- Pancreas_atp + Pancreas_adn => Pancreas_h + Pancreas_adp + Pancreas_amp in the cytosol. Pancreas_ADNK1, no gene assigned.
- Pancreas_h2o + Pancreas_h + Pancreas_gua => Pancreas_nh4 + Pancreas_xan in the cytosol. Pancreas_GUAD, encoded by GDA.
- Pancreas_h2o + Pancreas_cys_L <=> Pancreas_nh4 + Pancreas_h + Pancreas_pyr + Pancreas_HC00250 in the cytosol. Pancreas_r0193, encoded by CTH.
- Pancreas_h + Pancreas_ser_L + Pancreas_HC00250 => Pancreas_h2o + Pancreas_cys_L in the cytosol. Pancreas_r0210, encoded by CBS or LOC102724560.
- Pancreas_cys_L + Pancreas_dopaqn <=> Pancreas_CE1261 in the cytosol. Pancreas_RE1915C, no gene assigned.
- 20.6508 Pancreas_h2o [cytosol] + 20.7045 Pancreas_atp [cytosol] + 0.38587 Pancreas_glu_L [cytosol] + 0.35261 Pancreas_asp_L [cytosol] + 0.036117 Pancreas_gtp [cytosol] + 0.50563 Pancreas_ala_L [cytosol] + 0.27942 Pancreas_asn_L [cytosol] + 0.046571 Pancreas_cys_L [cytosol] + 0.326 Pancreas_gln_L [cytosol] + 0.53889 Pancreas_gly [cytosol] + 0.39253 Pancreas_ser_L [cytosol] + 0.31269 Pancreas_thr_L [cytosol] + 0.59211 Pancreas_lys_L [cytosol] + 0.35926 Pancreas_arg_L [cytosol] + 0.15302 Pancreas_met_L [cytosol] + 0.023315 Pancreas_pail_hs [cytosol] + 0.039036 Pancreas_ctp [cytosol] + 0.15446 Pancreas_pchol_hs [cytosol] + 0.055374 Pancreas_pe_hs [cytosol] + 0.020401 Pancreas_chsterol [cytosol] + 0.002914 Pancreas_pglyc_hs [cytosol] + 0.011658 Pancreas_clpn_hs [cytosol] + 0.053446 Pancreas_utp [cytosol] + 0.27519 Pancreas_g6p [cytosol] + 0.12641 Pancreas_his_L [cytosol] + 0.15967 Pancreas_tyr_L [cytosol] + 0.28608 Pancreas_ile_L [cytosol] + 0.54554 Pancreas_leu_L [cytosol] + 0.013306 Pancreas_trp_L [cytosol] + 0.25947 Pancreas_phe_L [cytosol] + 0.41248 Pancreas_pro_L [cytosol] + 0.005829 Pancreas_ps_hs [cytosol] + 0.017486 Pancreas_sphmyln_hs [cytosol] + 0.35261 Pancreas_val_L [cytosol] => 20.6508 Pancreas_h [cytosol] + 20.6508 Pancreas_adp [cytosol] + 20.6508 Pancreas_pi [cytosol] + Pancreas_lipid_membrane [cytosol] + Pancreas_proteome [cytosol] + Pancreas_transcriptome [cytosol] + Pancreas_biomass_maintenance_dummy_objective. Pancreas_biomass_maintenance, no gene assigned.
- Pancreas_nad + Pancreas_guln <=> Pancreas_h + Pancreas_nadh + Pancreas_3dhguln in the cytosol. Pancreas_GULN3D, no gene assigned.
- Pancreas_h + Pancreas_his_L => Pancreas_co2 + Pancreas_hista in the cytosol. Pancreas_HISDC, encoded by DDC or HDC.
- 3 Pancreas_o2 + 5 Pancreas_h + 3 Pancreas_nadph + Pancreas_pheme => 3 Pancreas_h2o + 3 Pancreas_nadp + Pancreas_biliverd + Pancreas_co + Pancreas_fe2 in the cytosol. Pancreas_HOXG, encoded by HMOX1 or HMOX2.
- Pancreas_h + Pancreas_nadh + Pancreas_biliverd => Pancreas_nad + Pancreas_bilirub in the cytosol. Pancreas_HMR_4764, encoded by BLVRB or BLVRA.
- Pancreas_bilirub + Pancreas_udpglcur <=> Pancreas_udp + Pancreas_bilglcur in the cytosol. Pancreas_UGT1A10c, no gene assigned.
- Pancreas_gtp + Pancreas_ump <=> Pancreas_udp + Pancreas_gdp in the cytosol. Pancreas_UMPK4, encoded by CMPK1.
- Pancreas_h + Pancreas_pep + Pancreas_gdp => Pancreas_pyr + Pancreas_gtp in the cytosol. Pancreas_r0122, encoded by PKLR.
- Pancreas_gtp => Pancreas_35cgmp + Pancreas_ppi in the cytosol. Pancreas_GUACYC, encoded by (GUCY1A2 and GUCY1B1) or NPR2 or (GUCY1A1 and GUCY1B2) or GUCY2F or NPR2 or GUCY2C or NPR1 or (GUCY1A2 and GUCY1B2) or GUCY2D or (GUCY1A1 and GUCY1B1).
- Pancreas_h2o + Pancreas_35cgmp => Pancreas_h + Pancreas_gmp in the cytosol. Pancreas_PDE4, encoded by (PDE3A) or (PDE6C) or (PDE9A) or (PDE11A) or (PDE9A) or (PDE1A) or (PDE9A) or (PDE9A) or (PDE5A) or (PDE10A) or (PDE9A) or (PDE6A and PDE6B and PDE6H) or (PDE3B) or (PDE9A) or (PDE9A) or (PDE1C) or (PDE1A) or (PDE2A) or (PDE9A) or (PDE1B) or (PDE9A) or (PDE9A) or (PDE9A) or (PDE5A) or (PDE9A) or (PDE9A) or (PDE9A) or (PDE9A) or (PDE3B) or (PDE5A) or (PDE9A) or (PDE6A and PDE6C and PDE6B and PDE6D and PDE6G) or (PDE9A).
- Pancreas_h + Pancreas_Lcyst => Pancreas_co2 + Pancreas_taur in the cytosol. Pancreas_LCYSTCBOXL, encoded by CSAD or GAD1 or GAD2 or GAD1.
- Pancreas_taur + Pancreas_cholcoa <=> Pancreas_coa + Pancreas_tchola in the cytosol. Pancreas_r0630, encoded by BAAT.
- Pancreas_h2o + Pancreas_stcoa <=> Pancreas_h + Pancreas_coa + Pancreas_ocdca in the cytosol. Pancreas_RE0344C, encoded by ACOT6 or ACOT1 or BAAT.
- Pancreas_h2o + Pancreas_docoscoa <=> Pancreas_h + Pancreas_coa + Pancreas_docosac in the cytosol. Pancreas_RE0578C, encoded by ACOT6 or ACOT1 or BAAT.
- Pancreas_h2o + Pancreas_ppcoa <=> Pancreas_h + Pancreas_coa + Pancreas_ppa in the cytosol. Pancreas_RE2649C, encoded by ACOT6 or ACOT1 or BAAT.
- Pancreas_h2o + Pancreas_odecoa <=> Pancreas_h + Pancreas_coa + Pancreas_ocdcea in the cytosol. Pancreas_RE3245C, no gene assigned.
- Pancreas_crn + Pancreas_3hbcoa_R <=> Pancreas_coa + Pancreas_3bcrn in the cytosol. Pancreas_C4OHc, encoded by CPT1A or CPT1B or CPT1C.
- Pancreas_crn + Pancreas_2mb2coa <=> Pancreas_coa + Pancreas_c51crn in the cytosol. Pancreas_C51CPT1, encoded by CPT1A or CPT1B or CPT1C.
- Pancreas_crn + Pancreas_occoa <=> Pancreas_coa + Pancreas_c8crn in the cytosol. Pancreas_C80CPT1, encoded by CPT1A or CPT1B or CPT1C.
- Pancreas_atp + Pancreas_coa + Pancreas_docosac => Pancreas_amp + Pancreas_ppi + Pancreas_docoscoa in the cytosol. Pancreas_DOCOSACT, encoded by ACSBG1 or ACSBG2.
- Pancreas_h2o + Pancreas_hxcoa <=> Pancreas_h + Pancreas_coa + Pancreas_hxa in the cytosol. Pancreas_HXCOAc, no gene assigned.
- Pancreas_atp + Pancreas_coa + Pancreas_acac => Pancreas_amp + Pancreas_ppi + Pancreas_aacoa in the cytosol. Pancreas_AACOAT, encoded by AACS.
- Pancreas_h2o + Pancreas_accoa + Pancreas_aacoa => Pancreas_h + Pancreas_coa + Pancreas_hmgcoa in the cytosol. Pancreas_HMGCOASi, encoded by HMGCS1 or HMGCS1.
- Pancreas_atp + Pancreas_coa + Pancreas_caproic => Pancreas_amp + Pancreas_ppi + Pancreas_hxcoa in the cytosol. Pancreas_HMR_0168, encoded by ACSM3 or ACSM2B or ACSM1 or ACSM5 or ACSM2A or ACSM4.
- Pancreas_atp + Pancreas_coa + Pancreas_ddca => Pancreas_amp + Pancreas_ppi + Pancreas_ddcacoa in the cytosol. Pancreas_HMR_0188, encoded by ACSL4 or ACSBG1 or ACSL3 or ACSBG2 or SLC27A2 or ACSL1 or ACSL6 or ACSL5.
- Pancreas_atp + Pancreas_coa + Pancreas_thcholstoic => Pancreas_amp + Pancreas_ppi + Pancreas_cholcoar in the cytosol. Pancreas_HMR_1627, encoded by SLC27A5 or SLC27A2.
- Pancreas_atp + Pancreas_coa + Pancreas_T4hcinnm => Pancreas_amp + Pancreas_ppi + Pancreas_coucoa in the cytosol. Pancreas_HMR_6784, no gene assigned.
- Pancreas_h2o + Pancreas_nad + Pancreas_coa + Pancreas_coucoa => Pancreas_h + Pancreas_nadh + Pancreas_accoa + Pancreas_4hbzcoa in the cytosol. Pancreas_HMR_6785, no gene assigned.
- Pancreas_h2o + Pancreas_4hbzcoa => Pancreas_h + Pancreas_coa + Pancreas_4hbz in the cytosol. Pancreas_HMR_6786, no gene assigned.
- Pancreas_atp + Pancreas_coa + Pancreas_Rtotal => Pancreas_amp + Pancreas_ppi + Pancreas_Rtotalcoa in the cytosol. Pancreas_R_group_phosphotase_1, no gene assigned.
- Pancreas_sphgn + Pancreas_Rtotalcoa => Pancreas_h + Pancreas_coa + Pancreas_dhcrm_hs in the cytosol. Pancreas_DSAT, no gene assigned.
- Pancreas_atp + Pancreas_coa + Pancreas_Rtotal2 => Pancreas_amp + Pancreas_ppi + Pancreas_Rtotal2coa in the cytosol. Pancreas_R_group_phosphotase_2, no gene assigned.
- Pancreas_Rtotal2coa + Pancreas_retinol => Pancreas_coa + Pancreas_retfa in the cytosol. Pancreas_RETFA, no gene assigned.
- Pancreas_crn + Pancreas_stcoa <=> Pancreas_coa + Pancreas_stcrn in the cytosol. Pancreas_C180CPT1, encoded by CPT1B or CPT1B or CPT1C or CPT1B or CPT1A or CPT1B.
- Pancreas_atp + Pancreas_coa + Pancreas_phyt => Pancreas_amp + Pancreas_ppi + Pancreas_phytcoa in the cytosol. Pancreas_FACOAL206, encoded by SLC27A2.
- Pancreas_crn + Pancreas_octd11ecoa <=> Pancreas_coa + Pancreas_ocdececrn in the cytosol. Pancreas_OCD11COACPT1, encoded by CPT1A or CPT1B or CPT1C.
- Pancreas_atp + Pancreas_coa + Pancreas_succ => Pancreas_amp + Pancreas_ppi + Pancreas_succoa in the cytosol. Pancreas_SUCCACT, no gene assigned.
- Pancreas_h2o + Pancreas_retfa => Pancreas_h + Pancreas_Rtotal2 + Pancreas_retinol in the cytosol. Pancreas_RETH, encoded by PNPLA4.
- Pancreas_h + Pancreas_malcoa => Pancreas_co2 + Pancreas_accoa in the cytosol. Pancreas_MCD, encoded by MLYCD.
- Pancreas_accoa + Pancreas_ak2lgchol_hs => Pancreas_coa + Pancreas_paf_hs in the cytosol. Pancreas_PAFS, no gene assigned.
- Pancreas_h2o + Pancreas_paf_hs => Pancreas_h + Pancreas_ac + Pancreas_ak2lgchol_hs in the cytosol. Pancreas_PAFH, encoded by (PAFAH2) or (PAFAH1B2 and PAFAH1B3) or (PAFAH1B2 and PAFAH1B3 and PAFAH1B1).
- Pancreas_h + Pancreas_ctp + Pancreas_ethamp => Pancreas_ppi + Pancreas_cdpea in the cytosol. Pancreas_PETHCT, encoded by PCYT2.
- Pancreas_cdpea + Pancreas_dag_hs => Pancreas_h + Pancreas_cmp + Pancreas_pe_hs in the cytosol. Pancreas_CEPTE, encoded by CEPT1.
- Pancreas_nad + Pancreas_retinol_cis_11 <=> Pancreas_h + Pancreas_nadh + Pancreas_retinal_11_cis in the cytosol. Pancreas_RDH3, encoded by RDH5.
- Pancreas_h + Pancreas_atp + Pancreas_so4 => Pancreas_ppi + Pancreas_aps in the cytosol. Pancreas_SADT, encoded by PAPSS2 or PAPSS1.
- Pancreas_atp + Pancreas_aps => Pancreas_h + Pancreas_adp + Pancreas_paps in the cytosol. Pancreas_ADSK, encoded by PAPSS2 or PAPSS1.
- Pancreas_h + Pancreas_nadph + Pancreas_glc_D => Pancreas_nadp + Pancreas_sbt_D in the cytosol. Pancreas_SBTR, encoded by AKR7A2 or AKR1A1 or AKR1B1 or AKR1A1.
- Pancreas_nadp + Pancreas_retinol_cis_11 => Pancreas_h + Pancreas_nadph + Pancreas_retinal_11_cis in the cytosol. Pancreas_RDH3a, encoded by RDH13 or RDH12 or RDH11 or RDH14 or SDR16C5.
- Pancreas_h + Pancreas_ser_L + Pancreas_pmtcoa => Pancreas_co2 + Pancreas_3dsphgn + Pancreas_coa in the cytosol. Pancreas_SERPT, encoded by SPTLC1 and SPTLC2 and SPTLC3.
- 2 Pancreas_h + 2 Pancreas_nadph + Pancreas_6pthp => 2 Pancreas_nadp + Pancreas_thbpt in the cytosol. Pancreas_SPR, encoded by SPR.
- Pancreas_h2o + Pancreas_nadp + Pancreas_betald <=> 2 Pancreas_h + Pancreas_nadph + Pancreas_glyb in the cytosol. Pancreas_r0553, encoded by ALDH7A1.
- Pancreas_hcys_L + Pancreas_glyb => Pancreas_dmgly + Pancreas_met_L in the cytosol. Pancreas_BHMT, encoded by BHMT2 or BHMT.
- Pancreas_h + Pancreas_nadph + Pancreas_fald + Pancreas_sarcs <=> Pancreas_h2o + Pancreas_nadp + Pancreas_dmgly in the cytosol. Pancreas_HMR_4700, encoded by PDPR or DMGDH.
- Pancreas_h + Pancreas_ahcys + Pancreas_dmgly => Pancreas_amet + Pancreas_sarcs in the cytosol. Pancreas_HMR_4701, encoded by SARDH or DMGDH.
- Pancreas_amet + Pancreas_gly => Pancreas_h + Pancreas_ahcys + Pancreas_sarcs in the cytosol. Pancreas_GNMT, encoded by GNMT.
- Pancreas_amet + Pancreas_34dhoxmand <=> Pancreas_h + Pancreas_ahcys + Pancreas_3mox4hoxm in the cytosol. Pancreas_HMR_6755, encoded by COMT or LRTOMT.
- Pancreas_h + Pancreas_nadph + Pancreas_trdox => Pancreas_nadp + Pancreas_trdrd in the cytosol. Pancreas_TRDR, encoded by TXNRD1 or TXNRD1 or TXNRD1 or TXNRD1.
- Pancreas_nadp + Pancreas_xoltriol <=> Pancreas_h + Pancreas_nadph + Pancreas_xoldioloneh in the cytosol. Pancreas_r0750, encoded by AKR1C4.
- Pancreas_h + Pancreas_tyr_L => Pancreas_co2 + Pancreas_tym in the cytosol. Pancreas_TYRCBOX, encoded by DDC.
- Pancreas_h2o + 2 Pancreas_h + Pancreas_cala => Pancreas_nh4 + Pancreas_co2 + Pancreas_ala_B in the cytosol. Pancreas_UPPN, encoded by UPB1.
- Pancreas_nh4 + Pancreas_atp + Pancreas_xmp => 2 Pancreas_h + Pancreas_amp + Pancreas_ppi + Pancreas_gmp in the cytosol. Pancreas_r0301, encoded by GMPS.
- Pancreas_nad + 2 Pancreas_gthrd <=> Pancreas_h + Pancreas_nadh + Pancreas_gthox in the cytosol. Pancreas_r0021, encoded by GSR.
- Pancreas_h + Pancreas_nadph + Pancreas_gthox => Pancreas_nadp + 2 Pancreas_gthrd in the cytosol. Pancreas_GTHO, encoded by GSR.
- Pancreas_gthrd + Pancreas_dopaqn <=> Pancreas_CE5026 in the cytosol. Pancreas_RE1916C, no gene assigned.
- Pancreas_mthgxl + Pancreas_gthrd => Pancreas_lgt_S in the cytosol. Pancreas_LGTHL, encoded by GLO1.
- Pancreas_h2o + Pancreas_lgt_S => Pancreas_h + Pancreas_gthrd + Pancreas_lac_D in the cytosol. Pancreas_GLYOX, encoded by HAGH.
- Pancreas_gthrd + Pancreas_23dh1i56dio <=> Pancreas_4glu56dihdind in the cytosol. Pancreas_DACGST, encoded by GSTM2.
- Pancreas_h + Pancreas_nadh + Pancreas_thym => Pancreas_nad + Pancreas_56dthm in the cytosol. Pancreas_r0330, no gene assigned.
- Pancreas_h2o + Pancreas_nad + Pancreas_n4abutn => 2 Pancreas_h + Pancreas_nadh + Pancreas_4aabutn in the cytosol. Pancreas_NABTNO, encoded by ALDH1A2 or ALDH7A1 or ALDH1A1 or ALDH3A2 or ALDH1A2 or ALDH9A1 or ALDH1A2.
- Pancreas_h2o + Pancreas_nad + Pancreas_hxan <=> Pancreas_h + Pancreas_nadh + Pancreas_xan in the cytosol. Pancreas_r0394, encoded by XDH.
- Pancreas_h + Pancreas_so3 + Pancreas_mercppyr => Pancreas_pyr + Pancreas_HC01501 in the cytosol. Pancreas_r0595, encoded by MPST or TST.
- Pancreas_h2o + Pancreas_HC01501 => 2 Pancreas_h + Pancreas_so4 + Pancreas_HC00250 in the cytosol. Pancreas_r0795, no gene assigned.
- Pancreas_h2o + Pancreas_nad + Pancreas_xol7ah2al <=> 2 Pancreas_h + Pancreas_nadh + Pancreas_dhcholestanate in the cytosol. Pancreas_r0688, encoded by ALDH3A2 or ALDH2 or ALDH1B1 or ALDH9A1 or ALDH7A1.
- Pancreas_h2o + Pancreas_nadp + Pancreas_xol7ah2al <=> 2 Pancreas_h + Pancreas_nadph + Pancreas_dhcholestanate in the cytosol. Pancreas_RE1807C, no gene assigned.
- Pancreas_h + Pancreas_nadh + Pancreas_gdpddman => Pancreas_nad + Pancreas_gdpfuc in the cytosol. Pancreas_r0782, encoded by GFUS.
- Pancreas_gdpfuc + Pancreas_galacglcgalgluside_hs => Pancreas_h + Pancreas_gdp + Pancreas_M02195 in the cytosol. Pancreas_HMR_0864, encoded by FUT1 or FUT2.
- Pancreas_udpgal + Pancreas_M02195 => Pancreas_h + Pancreas_udp + Pancreas_galfucgalacglcgalgluside_hs in the cytosol. Pancreas_HMR_0868, encoded by ABO or ABO.
- Pancreas_h + Pancreas_gdp + Pancreas_fucgalfucgalacglcgalgluside_hs <=> Pancreas_gdpfuc + Pancreas_galfucgalacglcgalgluside_hs in the cytosol. Pancreas_HMR_0873, encoded by FUT5 or FUT6 or FUT3.
- Pancreas_h + Pancreas_nadph + Pancreas_HC02228 => Pancreas_nadp + Pancreas_hxdcal in the cytosol. Pancreas_r1457, no gene assigned.
- Pancreas_ethamp + Pancreas_hxdcal => Pancreas_sph1p in the cytosol. Pancreas_r0537, encoded by SGPL1.
- Pancreas_h2o + Pancreas_sph1p => Pancreas_pi + Pancreas_sphgn in the cytosol. Pancreas_r0787, encoded by PLPP1 or SGPP1 or PLPP2 or PLPP3 or SGPP2.
- 3 Pancreas_pi + Pancreas_glygn2 => 3 Pancreas_g1p + Pancreas_dxtrn in the cytosol. Pancreas_GLPASE1, encoded by PYGB or PYGM or PYGL.
- Pancreas_h2o + Pancreas_dxtrn => Pancreas_glc_D + Pancreas_glygn3 in the cytosol. Pancreas_GLDBRAN, encoded by AGL or AGL or AGL or AGL or AGL or AGL.
- Pancreas_itp + Pancreas_glc_D => Pancreas_h + Pancreas_idp + Pancreas_g6p in the cytosol. Pancreas_r0354, encoded by GCK or HK1 or HK2 or HK3.
- 3 Pancreas_nadp + 3 Pancreas_g6p => 3 Pancreas_h + 3 Pancreas_nadph + 3 Pancreas_6pgl in the cytosol. Pancreas_G6PDH2c, encoded by G6PD.
- 3 Pancreas_h2o + 3 Pancreas_6pgl => 3 Pancreas_h + 3 Pancreas_6pgc in the cytosol. Pancreas_PGLc, encoded by PGLS.
- Pancreas_nadp + Pancreas_6pgc => Pancreas_nadph + Pancreas_co2 + Pancreas_ru5p_D in the cytosol. Pancreas_GND, encoded by PGD.
- 2 Pancreas_o2 + 2 Pancreas_nadph + Pancreas_arg_L => 2 Pancreas_h2o + 2 Pancreas_nadp + Pancreas_citr_L + Pancreas_no in the cytosol. Pancreas_r0145, encoded by NOS2 or NOS1 or NOS3.
- Pancreas_h2o + Pancreas_o2 + Pancreas_aprut => Pancreas_h2o2 + Pancreas_nh4 + Pancreas_n4abutn in the cytosol. Pancreas_APRTO2, encoded by MAOA or MAOB.
- Pancreas_nh4 + Pancreas_atp + Pancreas_glu_L => Pancreas_h + Pancreas_adp + Pancreas_pi + Pancreas_gln_L in the cytosol. Pancreas_GLNS, encoded by SLC1A5.
- Pancreas_h2o + Pancreas_atp + Pancreas_asp_L + Pancreas_gln_L => Pancreas_h + Pancreas_glu_L + Pancreas_amp + Pancreas_ppi + Pancreas_asn_L in the cytosol. Pancreas_ASNS1, encoded by ASNS or ASNS or ASNS.
- 6 Pancreas_atp + 6 Pancreas_glu_L + Pancreas_thf => 6 Pancreas_h + 6 Pancreas_adp + 6 Pancreas_pi + Pancreas_7thf in the cytosol. Pancreas_r1382, encoded by FPGS.
- 6 Pancreas_h2o + Pancreas_7thf => 6 Pancreas_glu_L + Pancreas_thf in the cytosol. Pancreas_r1383, encoded by GGH.
- Pancreas_akg + Pancreas_Lkynr <=> Pancreas_h2o + Pancreas_glu_L + Pancreas_kynate in the cytosol. Pancreas_RE1233C, encoded by KYAT1.
- Pancreas_glu_L + Pancreas_2kmb <=> Pancreas_akg + Pancreas_met_L in the cytosol. Pancreas_UNK3r, no gene assigned.
- Pancreas_akg + Pancreas_Lkynr => Pancreas_glu_L + Pancreas_4aphdob in the cytosol. Pancreas_KYNAKGAT, encoded by AADAT or KYAT1 or AADAT.
- Pancreas_4aphdob => Pancreas_h2o + Pancreas_kynate in the cytosol. Pancreas_KYNATESYN, no gene assigned.
- Pancreas_h2o + Pancreas_biocyt => Pancreas_lys_L + Pancreas_btn in the cytosol. Pancreas_BTND1, encoded by BTD.
- Pancreas_h2o + 0.1 Pancreas_dedoldp_L => Pancreas_h + Pancreas_pi + 0.1 Pancreas_dedolp_L in the cytosol. Pancreas_DEDOLP1_L, no gene assigned.
- Pancreas_h2o + 0.1 Pancreas_dedolp_L => Pancreas_pi + 0.1 Pancreas_dedol_L in the cytosol. Pancreas_DEDOLP2_L, no gene assigned.
- Pancreas_pi + Pancreas_5mta => Pancreas_ade + Pancreas_5mdr1p in the cytosol. Pancreas_MTAP, encoded by MTAP.
- Pancreas_5mdr1p <=> Pancreas_5mdru1p in the cytosol. Pancreas_MTRI, no gene assigned.
- Pancreas_5mdru1p => Pancreas_h2o + Pancreas_dkmpp in the cytosol. Pancreas_MDRPD, no gene assigned.
- Pancreas_h2o + Pancreas_o2 + Pancreas_dkmpp => 2 Pancreas_h + Pancreas_pi + Pancreas_for + Pancreas_2kmb in the cytosol. Pancreas_DKMPPD, no gene assigned.
- Pancreas_nadp + Pancreas_guln <=> Pancreas_h + Pancreas_nadph + Pancreas_glcur in the cytosol. Pancreas_RE0383C, encoded by AKR1A1.
- Pancreas_h + Pancreas_stcoa + Pancreas_malcoa => Pancreas_co2 + Pancreas_coa + Pancreas_CE2251 in the cytosol. Pancreas_RE0565C, encoded by ELOVL4 or ELOVL6 or ELOVL5 or ELOVL2.
- Pancreas_h + Pancreas_nadph + Pancreas_CE2251 <=> Pancreas_nadp + Pancreas_CE2247 in the cytosol. Pancreas_RE0566C, no gene assigned.
- Pancreas_CE2247 <=> Pancreas_h2o + Pancreas_CE2243 in the cytosol. Pancreas_RE0567C, no gene assigned.
- Pancreas_h + Pancreas_nadph + Pancreas_CE2243 <=> Pancreas_nadp + Pancreas_arachcoa in the cytosol. Pancreas_RE0568C, encoded by RPL14.
- Pancreas_nadp + Pancreas_prostgf2 <=> Pancreas_h + Pancreas_nadph + Pancreas_prostgh2 in the cytosol. Pancreas_RE2799C, no gene assigned.
- Pancreas_h2o + Pancreas_chsterols <=> Pancreas_h + Pancreas_chsterol + Pancreas_so4 in the cytosol. Pancreas_RE1100C, encoded by STS.
- Pancreas_paps + Pancreas_chsterol => Pancreas_h + Pancreas_pap + Pancreas_chsterols in the cytosol. Pancreas_CHSTEROLSULT, encoded by SULT2B1 or SULT1A3.
- Pancreas_o2 + Pancreas_h + Pancreas_nadph + Pancreas_vitd3 => Pancreas_h2o + Pancreas_25hvitd3 + Pancreas_nadp in the cytosol. Pancreas_RE1303C, no gene assigned.
- Pancreas_h2o + Pancreas_56dura => Pancreas_h + Pancreas_cala in the cytosol. Pancreas_DHPM1, encoded by DPYS or DPYSL3 or DPYSL2.
- Pancreas_h + Pancreas_pep + Pancreas_dtdp <=> Pancreas_pyr + Pancreas_dttp in the cytosol. Pancreas_RE2954C, encoded by PKM.
- Pancreas_pyr + Pancreas_gln_L => Pancreas_ala_L + Pancreas_HC00591 in the cytosol. Pancreas_r0156, no gene assigned.
- Pancreas_h2o + Pancreas_HC00591 => Pancreas_nh4 + Pancreas_akg in the cytosol. Pancreas_r0085, encoded by NIT2.
- Pancreas_akg + Pancreas_asp_L <=> Pancreas_glu_L + Pancreas_oaa in the cytosol. Pancreas_ASPTA, encoded by GOT2.
- Pancreas_akg + Pancreas_ile_L <=> Pancreas_glu_L + Pancreas_3mop in the cytosol. Pancreas_ILETA, encoded by BCAT2.
- Pancreas_h + Pancreas_nadh + Pancreas_3mop <=> Pancreas_nad + Pancreas_2h3mv in the cytosol. Pancreas_2H3MVc, encoded by (LDHB and LDHA) or LDHAL6A or LDHC or LDHA or LDHC or UEVLD or LDHB or LDHAL6B.
- Pancreas_nad + Pancreas_sbt_D => Pancreas_h + Pancreas_nadh + Pancreas_fru in the cytosol. Pancreas_SBTD_D2, encoded by SORD.
- Pancreas_h + Pancreas_lnlccoa + Pancreas_malcoa => Pancreas_co2 + Pancreas_coa + Pancreas_CE4841 in the cytosol. Pancreas_RE3161C, encoded by ELOVL4 or ELOVL6 or ELOVL5 or ELOVL2.
- Pancreas_h + Pancreas_nadph + Pancreas_CE4841 <=> Pancreas_nadp + Pancreas_CE4840 in the cytosol. Pancreas_RE3162C, no gene assigned.
- Pancreas_CE4840 <=> Pancreas_h2o + Pancreas_CE4842 in the cytosol. Pancreas_RE3163C, no gene assigned.
- Pancreas_h2o + Pancreas_CE4842 => Pancreas_h + Pancreas_coa + Pancreas_eic21114tr in the cytosol. Pancreas_EIC21114TRc, encoded by ACOT1 or ACOT7 or ACOT11 or ACOT13.
- Pancreas_h + Pancreas_nadph + Pancreas_CE5944 <=> Pancreas_nadp + Pancreas_CE4987 in the cytosol. Pancreas_RE3432C, encoded by CBR3 or CBR1.
- Pancreas_CE4987 <=> Pancreas_CE4988 in the cytosol. Pancreas_RE3431C, no gene assigned.
- Pancreas_nadp + Pancreas_CE4988 <=> Pancreas_h + Pancreas_nadph + Pancreas_CE5944 in the cytosol. Pancreas_HMR_1280, encoded by DHRS4 or CBR1 or CBR3.
- 2 Pancreas_h + Pancreas_nadph + Pancreas_1pyr5c => Pancreas_nadp + Pancreas_pro_L in the cytosol. Pancreas_P5CR, encoded by PYCR1 or PYCR1.
- Pancreas_h + Pancreas_nadph + Pancreas_prostgd2 <=> Pancreas_nadp + Pancreas_prostgf2 in the cytosol. Pancreas_HMR_1329, encoded by AKR1C3.
- Pancreas_h2o + Pancreas_bamppald + Pancreas_nadp => 2 Pancreas_h + Pancreas_nadph + Pancreas_ala_B in the cytosol. Pancreas_HMR_4079, encoded by ALDH3A2 or ALDH2 or ALDH1B1 or ALDH9A1 or ALDH7A1.
- Pancreas_nad + Pancreas_prostgf2 <=> Pancreas_h + Pancreas_nadh + Pancreas_15kprostgf2 in the cytosol. Pancreas_15KPROSTGF2c, encoded by HPGD.
- Pancreas_prostgi2 <=> Pancreas_15kprostgf2 in the cytosol. Pancreas_PROSTGI2c, no gene assigned.
- Pancreas_o2 + 2 Pancreas_h + Pancreas_cpppg3 => 2 Pancreas_h2o + 2 Pancreas_co2 + Pancreas_pppg9 in the cytosol. Pancreas_CPPPGO, encoded by CPOX.
- Pancreas_h2o + Pancreas_ethamp => Pancreas_pi + Pancreas_etha in the cytosol. Pancreas_ETHP, encoded by PHOSPHO1.
- Pancreas_atp + Pancreas_etha => Pancreas_h + Pancreas_adp + Pancreas_ethamp in the cytosol. Pancreas_ETHAK, encoded by CHKA or ETNK1 or CHKA or ETNK2 or CHKB.
- Pancreas_h2o + Pancreas_ethamp => Pancreas_nh4 + Pancreas_pi + Pancreas_acald in the cytosol. Pancreas_r0186, encoded by ETNPPL.
- Pancreas_nh4 + Pancreas_atp + Pancreas_utp => 2 Pancreas_h + Pancreas_adp + Pancreas_pi + Pancreas_ctp in the cytosol. Pancreas_CTPS1, encoded by CTPS1 or CTPS2.
- Pancreas_h2o + Pancreas_dctp + Pancreas_trdox <=> Pancreas_ctp + Pancreas_trdrd in the cytosol. Pancreas_r0474, encoded by RRM2B and RRM1 and RRM2.
- Pancreas_h2o + Pancreas_dutp + Pancreas_trdox <=> Pancreas_utp + Pancreas_trdrd in the cytosol. Pancreas_r0475, encoded by RRM2B and RRM1 and RRM2.
- Pancreas_paps + Pancreas_trdrd => 2 Pancreas_h + Pancreas_pap + Pancreas_so3 + Pancreas_trdox in the cytosol. Pancreas_RE3009C, encoded by SULT1A3.
- Pancreas_o2 + 4 Pancreas_h + 4 Pancreas_fe2 => 2 Pancreas_h2o + 4 Pancreas_fe3 in the cytosol. Pancreas_FERO, encoded by HEPH.
- Pancreas_h2o + Pancreas_fad => 2 Pancreas_h + Pancreas_fmn + Pancreas_amp in the cytosol. Pancreas_FADDP, encoded by ENPP1 or ENPP3.
- Pancreas_h + Pancreas_atp + Pancreas_fmn => Pancreas_ppi + Pancreas_fad in the cytosol. Pancreas_FMNAT, encoded by FLAD1 or FLAD1.
- Pancreas_fad + Pancreas_pro_L => Pancreas_h + Pancreas_fadh2 + Pancreas_1pyr5c in the cytosol. Pancreas_PROD2, encoded by PRODH.
- Pancreas_nad + Pancreas_glyc3p <=> Pancreas_h + Pancreas_nadh + Pancreas_dhap in the cytosol. Pancreas_G3PD1, encoded by GPD1.
- Pancreas_fdp <=> Pancreas_dhap + Pancreas_g3p in the cytosol. Pancreas_FBA, encoded by ALDOA or ALDOB or ALDOA or ALDOC or ALDOA.
- Pancreas_dhap <=> Pancreas_g3p in the cytosol. Pancreas_TPI, encoded by TPI1 or TPI1P2.
- Pancreas_g3p => Pancreas_pi + Pancreas_mthgxl in the cytosol. Pancreas_MGSA2, no gene assigned.
- Pancreas_h + Pancreas_nadph + Pancreas_mthgxl => Pancreas_nadp + Pancreas_lald_D in the cytosol. Pancreas_HMR_8501, encoded by GRHPR.
- Pancreas_h2o + Pancreas_nadp => Pancreas_pi + Pancreas_nad in the cytosol. Pancreas_HMR_4270, encoded by ACP3 or ACP5 or ACP4 or ACP1 or PXYLP1 or ACP6 or ACP7.
- Pancreas_h2o + 2 Pancreas_nad + Pancreas_udpg => 3 Pancreas_h + 2 Pancreas_nadh + Pancreas_udpglcur in the cytosol. Pancreas_UDPGD, encoded by UGDH.
- Pancreas_h + Pancreas_gdp + Pancreas_man1p => Pancreas_pi + Pancreas_gdpmann in the cytosol. Pancreas_MAN1PT2, encoded by GMPPA or GMPPA or GMPPB or GMPPB.
- Pancreas_gdpmann => Pancreas_h2o + Pancreas_gdpddman in the cytosol. Pancreas_GMAND, encoded by GMDS.
- Pancreas_h + Pancreas_nadph + Pancreas_gdpddman => Pancreas_nadp + Pancreas_gdpfuc in the cytosol. Pancreas_GFUCS, encoded by GFUS.
- Pancreas_h2o + Pancreas_nadp + Pancreas_34dhmald <=> 2 Pancreas_h + Pancreas_nadph + Pancreas_34dhoxmand in the cytosol. Pancreas_34DHXMANDACOX_NADP_, encoded by ALDH3B1 or ALDH3B2.
- Pancreas_h + Pancreas_atp + Pancreas_nicrnt => Pancreas_ppi + Pancreas_dnad in the cytosol. Pancreas_NNATr, encoded by NMNAT3 or NMNAT2 or NMNAT2 or NMNAT1.
- Pancreas_h2o + Pancreas_atp + Pancreas_gln_L + Pancreas_dnad => Pancreas_h + Pancreas_nad + Pancreas_glu_L + Pancreas_amp + Pancreas_ppi in the cytosol. Pancreas_NADS2, encoded by NADSYN1.
- Pancreas_akg + Pancreas_phe_L <=> Pancreas_glu_L + Pancreas_phpyr in the cytosol. Pancreas_PHETA1, encoded by TAT or GOT2.
- Pancreas_glu_L + Pancreas_leuktrE4 <=> Pancreas_h2o + Pancreas_leuktrF4 in the cytosol. Pancreas_GGT6, no gene assigned.
- Pancreas_h2o + Pancreas_f26bp => Pancreas_pi + Pancreas_f6p in the cytosol. Pancreas_FBP26, encoded by FBP1 or PFKFB4 or PFKFB1 or PFKFB3 or PFKFB2 or FBP2.
- Pancreas_atp + Pancreas_f6p => Pancreas_h + Pancreas_adp + Pancreas_f26bp in the cytosol. Pancreas_PFK26, encoded by PFKFB4 or PFKFB1 or PFKFB3 or PFKFB2.
- 2 Pancreas_h + Pancreas_prpp + Pancreas_quln => Pancreas_co2 + Pancreas_ppi + Pancreas_nicrnt in the cytosol. Pancreas_NNDPR, encoded by QPRT.
- Pancreas_pi + Pancreas_rnam <=> Pancreas_h + Pancreas_ncam + Pancreas_r1p in the cytosol. Pancreas_PNP, encoded by PNP.
- Pancreas_h + Pancreas_4ppcys => Pancreas_co2 + Pancreas_pan4p in the cytosol. Pancreas_PPCDC, encoded by PPCDC.
- Pancreas_h2o + Pancreas_pan4p => Pancreas_pi + Pancreas_ptth in the cytosol. Pancreas_PAN4PP, no gene assigned.
- Pancreas_pi + Pancreas_uri <=> Pancreas_ura + Pancreas_r1p in the cytosol. Pancreas_PYNP2r, encoded by UPP1 or UPP2 or UPP1.
- Pancreas_r1p <=> Pancreas_r5p in the cytosol. Pancreas_PPM, encoded by PGM1 or PGM2.
- Pancreas_atp + Pancreas_r5p => Pancreas_h + Pancreas_amp + Pancreas_prpp in the cytosol. Pancreas_PRPPS, encoded by PRPS1L1 or PRPS1 or PRPS1L1 or PRPS2.
- 2 Pancreas_h + 2 Pancreas_o2s => Pancreas_o2 + Pancreas_h2o2 in the cytosol. Pancreas_SPODM, encoded by SOD3.
- Pancreas_o2 + Pancreas_3hanthrn => Pancreas_h + Pancreas_cmusa in the cytosol. Pancreas_3HAO, encoded by HAAO.
- Pancreas_cmusa => Pancreas_h2o + Pancreas_h + Pancreas_quln in the cytosol. Pancreas_QUILSYN, no gene assigned.
- Pancreas_h2o + Pancreas_Lfmkynr => Pancreas_h + Pancreas_for + Pancreas_Lkynr in the cytosol. Pancreas_FKYNH, encoded by AFMID.
- 4 Pancreas_h + Pancreas_uppg3 => 4 Pancreas_co2 + Pancreas_cpppg3 in the cytosol. Pancreas_UPPDC1, encoded by UROD.
- Pancreas_h + Pancreas_nadph + Pancreas_dhbpt => Pancreas_nadp + Pancreas_thbpt in the cytosol. Pancreas_r0398, encoded by QDPR.
- Pancreas_h2o + Pancreas_nadp + Pancreas_retinal => 2 Pancreas_h + Pancreas_nadph + Pancreas_retn in the cytosol. Pancreas_RADH2, no gene assigned.
- Pancreas_nad + Pancreas_lac_D <=> Pancreas_h + Pancreas_pyr + Pancreas_nadh in the cytosol. Pancreas_LDH_D, encoded by LDHD or LDHD.
- Pancreas_nad + Pancreas_lac_L <=> Pancreas_h + Pancreas_pyr + Pancreas_nadh in the cytosol. Pancreas_LDH_L, encoded by LDHA or LDHB or LDHD.
- Pancreas_nad + Pancreas_mal_L <=> Pancreas_h + Pancreas_nadh + Pancreas_oaa in the cytosol. Pancreas_MDH, encoded by MDH2 or MDH1.
- Pancreas_h + Pancreas_oaa => Pancreas_pyr + Pancreas_co2 in the cytosol. Pancreas_OAADC, no gene assigned.
- Pancreas_pyr + Pancreas_ser_L => Pancreas_ala_L + Pancreas_hpyr in the cytosol. Pancreas_r0160, encoded by AGXT.
- Pancreas_ala_L <=> Pancreas_ala_D in the cytosol. Pancreas_ALAR, encoded by PLPBP.
- Pancreas_h + Pancreas_orn => Pancreas_co2 + Pancreas_ptrc in the cytosol. Pancreas_ORNDC, encoded by ODC1.
- Pancreas_accoa + Pancreas_ptrc => Pancreas_h + Pancreas_coa + Pancreas_aprut in the cytosol. Pancreas_PTRCAT1, encoded by SAT1 or SAT2.
- Pancreas_h2o + Pancreas_nad + Pancreas_glyald <=> 2 Pancreas_h + Pancreas_nadh + Pancreas_glyc_R in the cytosol. Pancreas_r0392, encoded by ALDH3A2 or ALDH2 or ALDH1B1 or ALDH9A1 or ALDH7A1.
- Pancreas_atp + Pancreas_glyc_R => Pancreas_h + Pancreas_adp + Pancreas_3pg in the cytosol. Pancreas_r0339, encoded by GLYCTK.
- Pancreas_2pg <=> Pancreas_3pg in the cytosol. Pancreas_PGM, encoded by BPGM or PGAM1 or PGAM2 or PGAM2 or BPGM.
- Pancreas_h + Pancreas_nadh + Pancreas_2m3ovac <=> Pancreas_nad + Pancreas_2m3hvac in the cytosol. Pancreas_2M3HVACc, no gene assigned.
- Pancreas_h2o + Pancreas_nad + Pancreas_imp => Pancreas_h + Pancreas_nadh + Pancreas_xmp in the cytosol. Pancreas_IMPD, encoded by IMPDH1 or IMPDH2 or IMPDH1.
- Pancreas_h + Pancreas_nadh + Pancreas_23dh1i56dio => Pancreas_nad + Pancreas_CE5665 in the cytosol. Pancreas_NADQNOXR, encoded by NQO1.
- Pancreas_o2 + Pancreas_CE5665 => Pancreas_h2o2 + Pancreas_23dh1i56dio in the cytosol. Pancreas_LACROX, no gene assigned.
- Pancreas_atp + Pancreas_nad => Pancreas_h + Pancreas_adp + Pancreas_nadp in the cytosol. Pancreas_NADK, encoded by NADK.
- Pancreas_h + Pancreas_nadph + Pancreas_7dhchsterol => Pancreas_nadp + Pancreas_chsterol in the cytosol. Pancreas_HMR_1565, encoded by DHCR7.
- Pancreas_Rtotalcoa + Pancreas_chsterol => Pancreas_coa + Pancreas_xolest2_hs in the cytosol. Pancreas_CHOLESACATc, encoded by SOAT2 or SOAT1.
- Pancreas_nadp + Pancreas_glyc => Pancreas_h + Pancreas_nadph + Pancreas_glyald in the cytosol. Pancreas_r0245, encoded by AKR1B1 or AKR1A1.
- Pancreas_h + Pancreas_nadph + Pancreas_andrstandn => Pancreas_nadp + Pancreas_andrstrn in the cytosol. Pancreas_HMR_2018, encoded by AKR1C2 or AKR1C1 or AKR1C3 or AKR1C4.
- Pancreas_nadp + Pancreas_xol7ah2 <=> Pancreas_h + Pancreas_nadph + Pancreas_xol7ah in the cytosol. Pancreas_r0747, encoded by AKR1C4.
- 2 Pancreas_o2 + Pancreas_h + Pancreas_nadph + Pancreas_tmndnc => Pancreas_h2o + Pancreas_nadp + Pancreas_CE7088 in the cytosol. Pancreas_HMR_2581, encoded by PTGS2 or PTGS1 or TBCB.
- Pancreas_CE7088 <=> Pancreas_HC02213 in the cytosol. Pancreas_RE3496C, no gene assigned.
- Pancreas_h2o + Pancreas_4fumacac => Pancreas_h + Pancreas_acac + Pancreas_fum in the cytosol. Pancreas_FUMAC, encoded by FAH.
- Pancreas_h + Pancreas_nadh + Pancreas_xol7ah => Pancreas_nad + Pancreas_xol7ah2 in the cytosol. Pancreas_AKR1C41, encoded by AKR1C4.